Metabolic pathways - Erysipelothrix rhusiopathiae Fujisawa (part 1 of 3)
KEGG pathway erh01100
Organism: Erysipelothrix rhusiopathiae Fujisawa (Prokaryotes > Bacteria > other Bacillota > Erysipelothrix)
The steps and any description are KEGG's general ones. This genome's genes are matched to them by orthology.
Class: Pathway map

Glycolysis (Embden-Meyerhof pathway), glucose => pyruvate (module M00001, complete in this genome):
1. alpha-D-Glucose <=> alpha-D-Glucose 6-phosphate. ATP + alpha-D-Glucose <=> ADP + alpha-D-Glucose 6-phosphate (R01786, EC 2.7.1.2). Catalysed by glucokinase: glk.1 (ERH_0239), glk.2 (ERH_1009).
2. alpha-D-Glucose 6-phosphate <=> D-Fructose 6-phosphate (R13199, EC 5.3.1.9). Catalysed by glucose-6-phosphate isomerase: pgi (ERH_0099).
3. D-Fructose 6-phosphate <=> D-Fructose 1,6-bisphosphate. ATP + D-Fructose 6-phosphate <=> ADP + D-Fructose 1,6-bisphosphate (R00756, EC 2.7.1.11). Catalysed by 6-phosphofructokinase 1: pfkA (ERH_1011); ATP-dependent phosphofructokinase / diphosphate-dependent phosphofructokinase: ERH_1051.
4. D-Fructose 1,6-bisphosphate <=> Glycerone phosphate + D-Glyceraldehyde 3-phosphate (R01068, EC 4.1.2.13). Catalysed by fructose-bisphosphate aldolase, class II: fba (ERH_1632).
5. Glycerone phosphate <=> D-Glyceraldehyde 3-phosphate. D-Glyceraldehyde 3-phosphate <=> Glycerone phosphate (R01015, EC 5.3.1.1). Catalysed by triosephosphate isomerase (TIM): tpiA (ERH_1335).
6. D-Glyceraldehyde 3-phosphate <=> 3-Phospho-D-glyceroyl phosphate. D-Glyceraldehyde 3-phosphate + Orthophosphate + NAD+ <=> 3-Phospho-D-glyceroyl phosphate + NADH + H+ (R01061, EC 1.2.1.12). Catalysed by glyceraldehyde 3-phosphate dehydrogenase (phosphorylating): gapA (ERH_1534).
7. 3-Phospho-D-glyceroyl phosphate <=> 3-Phospho-D-glycerate. ATP + 3-Phospho-D-glycerate <=> ADP + 3-Phospho-D-glyceroyl phosphate (R01512, EC 2.7.2.3). Catalysed by phosphoglycerate kinase: pgk (ERH_1336).
8. 3-Phospho-D-glycerate <=> 2-Phospho-D-glycerate. 2-Phospho-D-glycerate <=> 3-Phospho-D-glycerate (R01518, EC 5.4.2.11). Catalysed by 2,3-bisphosphoglycerate-dependent phosphoglycerate mutase: gpmA (ERH_0457).
9. 2-Phospho-D-glycerate <=> Phosphoenolpyruvate. 2-Phospho-D-glycerate <=> Phosphoenolpyruvate + H2O (R00658, EC 4.2.1.11). Catalysed by enolase 1/2/3: eno (ERH_1334).
10. Phosphoenolpyruvate <=> Pyruvate. ATP + Pyruvate <=> ADP + Phosphoenolpyruvate (R00200, EC 2.7.1.40). Catalysed by pyruvate kinase: pyk (ERH_1010).

UDP-MurNAc biosynthesis, Fru-6P => UDP-MurNAc (module M00995, complete in this genome):
1. D-Fructose 6-phosphate <=> D-Glucosamine 6-phosphate. L-Glutamine + D-Fructose 6-phosphate <=> L-Glutamate + D-Glucosamine 6-phosphate (R00768, EC 2.6.1.16). Catalysed by glutamine---fructose-6-phosphate transaminase (isomerizing): glmS (ERH_0460).
2. D-Glucosamine 6-phosphate <=> alpha-D-Glucosamine 1-phosphate. alpha-D-Glucosamine 1-phosphate <=> D-Glucosamine 6-phosphate (R02060, EC 5.4.2.10). Catalysed by phosphoglucosamine mutase: glmM (ERH_0117).
3. alpha-D-Glucosamine 1-phosphate <=> N-Acetyl-alpha-D-glucosamine 1-phosphate. Acetyl-CoA + alpha-D-Glucosamine 1-phosphate <=> CoA + N-Acetyl-alpha-D-glucosamine 1-phosphate (R05332, EC 2.3.1.157). Catalysed by bifunctional UDP-N-acetylglucosamine pyrophosphorylase / glucosamine-1-phosphate N-acetyltransferase: glmU (ERH_1658).
4. N-Acetyl-alpha-D-glucosamine 1-phosphate <=> UDP-N-acetyl-alpha-D-glucosamine. UTP + N-Acetyl-alpha-D-glucosamine 1-phosphate <=> Diphosphate + UDP-N-acetyl-alpha-D-glucosamine (R00416, EC 2.7.7.23). Catalysed by bifunctional UDP-N-acetylglucosamine pyrophosphorylase / glucosamine-1-phosphate N-acetyltransferase: glmU.
5. UDP-N-acetyl-alpha-D-glucosamine <=> UDP-N-acetyl-3-(1-carboxyvinyl)-D-glucosamine. Phosphoenolpyruvate + UDP-N-acetyl-alpha-D-glucosamine <=> UDP-N-acetyl-3-(1-carboxyvinyl)-D-glucosamine + Orthophosphate (R00660, EC 2.5.1.7). Catalysed by UDP-N-acetylglucosamine 1-carboxyvinyltransferase: murA (ERH_1626).
6. UDP-N-acetyl-3-(1-carboxyvinyl)-D-glucosamine <=> UDP-N-acetylmuramate. UDP-N-acetylmuramate + NAD+ <=> UDP-N-acetyl-3-(1-carboxyvinyl)-D-glucosamine + NADH + H+ (R03191, EC 1.3.1.98). Catalysed by UDP-N-acetylmuramate dehydrogenase: murB (ERH_0523). Alternatively: UDP-N-acetylmuramate + NADP+ <=> UDP-N-acetyl-3-(1-carboxyvinyl)-D-glucosamine + NADPH + H+ (R03192, EC 1.3.1.98). Catalysed by UDP-N-acetylmuramate dehydrogenase: murB.

Pentose phosphate pathway, oxidative phase, glucose-6P => ribulose-5P (module M00006, complete in this genome):
1. beta-D-Glucose 6-phosphate <=> D-Glucono-1,5-lactone 6-phosphate. beta-D-Glucose 6-phosphate + NADP+ <=> D-Glucono-1,5-lactone 6-phosphate + NADPH + H+ (R02736, EC 1.1.1.363, 1.1.1.49). Catalysed by glucose-6-phosphate 1-dehydrogenase: zwf (ERH_0455). Alternatively: beta-D-Glucose 6-phosphate + NAD+ <=> D-Glucono-1,5-lactone 6-phosphate + NADH + H+ (R10907, EC 1.1.1.363). Catalysed by glucose-6-phosphate 1-dehydrogenase: zwf.
2. D-Glucono-1,5-lactone 6-phosphate <=> 6-Phospho-D-gluconate. D-Glucono-1,5-lactone 6-phosphate + H2O <=> 6-Phospho-D-gluconate (R02035, EC 3.1.1.31). Catalysed by 6-phosphogluconolactonase: pgl (ERH_0398).
3. 6-Phospho-D-gluconate <=> D-Ribulose 5-phosphate. 6-Phospho-D-gluconate + NADP+ <=> D-Ribulose 5-phosphate + CO2 + NADPH + H+ (R01528, EC 1.1.1.44). Catalysed by 6-phosphogluconate dehydrogenase: gnd (ERH_0456). Alternatively: 6-Phospho-D-gluconate + NAD+ <=> D-Ribulose 5-phosphate + CO2 + NADH + H+ (R10221, EC 1.1.1.343). Catalysed by 6-phosphogluconate dehydrogenase: gnd.

Ascorbate degradation, ascorbate => D-xylulose-5P (module M00550, complete in this genome):
1. Ascorbate <=> L-Ascorbate 6-phosphate. Protein N(pi)-phospho-L-histidine + Ascorbate <=> Protein histidine + L-Ascorbate 6-phosphate (R07671, EC 2.7.1.194). Catalysed by ascorbate PTS system EIIA or EIIAB component: ulaC (ERH_0722); ascorbate PTS system EIIB component: ulaB (ERH_0724); ascorbate PTS system EIIC component: ulaA (ERH_0723).
2. L-Ascorbate 6-phosphate <=> 3-Dehydro-L-gulonate 6-phosphate. L-Ascorbate 6-phosphate + H2O <=> 3-Dehydro-L-gulonate 6-phosphate (R07677, EC 3.1.1.-). Catalysed by L-ascorbate 6-phosphate lactonase: ERH_0721.
3. 3-Dehydro-L-gulonate 6-phosphate <=> L-Xylulose 5-phosphate. 3-Dehydro-L-gulonate 6-phosphate + H+ <=> L-Xylulose 5-phosphate + CO2 (R07125, EC 4.1.1.85). Catalysed by 3-dehydro-L-gulonate-6-phosphate decarboxylase: sgbH (ERH_0725).
4. L-Xylulose 5-phosphate <=> L-Ribulose 5-phosphate. L-Ribulose 5-phosphate <=> L-Xylulose 5-phosphate (R03244, EC 5.1.3.22). Catalysed by L-ribulose-5-phosphate 3-epimerase: sgbU (ERH_0726).
5. L-Ribulose 5-phosphate <=> D-Xylulose 5-phosphate (R05850, EC 5.1.3.4). Catalysed by L-ribulose-5-phosphate 4-epimerase: araD (ERH_0727).

C1-unit interconversion, prokaryotes (module M00140, complete in this genome):
1. Tetrahydrofolate <=> 5,10-Methylenetetrahydrofolate. 5,10-Methylenetetrahydrofolate + Glycine + H2O <=> Tetrahydrofolate + L-Serine (R00945, EC 2.1.2.1). Catalysed by glycine hydroxymethyltransferase: glyA (ERH_1608).
2. 5,10-Methylenetetrahydrofolate <=> 5,10-Methenyltetrahydrofolate. 5,10-Methylenetetrahydrofolate + NADP+ <=> 5,10-Methenyltetrahydrofolate + NADPH (R01220, EC 1.5.1.5). Catalysed by methylenetetrahydrofolate dehydrogenase (NADP+) / methenyltetrahydrofolate cyclohydrolase: folD (ERH_1647).
3. 5,10-Methenyltetrahydrofolate <=> 10-Formyltetrahydrofolate. 5,10-Methenyltetrahydrofolate + H2O <=> 10-Formyltetrahydrofolate + H+ (R01655, EC 3.5.4.9). Catalysed by methylenetetrahydrofolate dehydrogenase (NADP+) / methenyltetrahydrofolate cyclohydrolase: folD.
4. 10-Formyltetrahydrofolate <=> Tetrahydrofolate. Tetrahydrofolate + Formate + ATP <=> ADP + Orthophosphate + 10-Formyltetrahydrofolate (R00943, EC 6.3.4.3). Catalysed by formate--tetrahydrofolate ligase: fhs (ERH_0361).

Coenzyme A biosynthesis, pantothenate => CoA (module M00120, complete in this genome):
1. Pantothenate <=> D-4'-Phosphopantothenate. ATP + Pantothenate <=> ADP + D-4'-Phosphopantothenate (R03018, EC 2.7.1.33). Catalysed by type III pantothenate kinase: coaX.1 (ERH_0124), coaX.2 (ERH_0188).
2. D-4'-Phosphopantothenate <=> (R)-4'-Phosphopantothenoyl-L-cysteine. CTP + D-4'-Phosphopantothenate + L-Cysteine <=> CMP + Diphosphate + (R)-4'-Phosphopantothenoyl-L-cysteine (R04231, EC 6.3.2.5). Catalysed by phosphopantothenate---cysteine ligase (CTP): coaB (ERH_0126).
3. (R)-4'-Phosphopantothenoyl-L-cysteine <=> Pantetheine 4'-phosphate. (R)-4'-Phosphopantothenoyl-L-cysteine <=> Pantetheine 4'-phosphate + CO2 (R03269, EC 4.1.1.36). Catalysed by phosphopantothenoylcysteine decarboxylase: coaC (ERH_0125).
4. Pantetheine 4'-phosphate <=> Dephospho-CoA. ATP + Pantetheine 4'-phosphate <=> Diphosphate + Dephospho-CoA (R03035, EC 2.7.7.3). Catalysed by pantetheine-phosphate adenylyltransferase: coaD (ERH_1118).
5. Dephospho-CoA <=> CoA. ATP + Dephospho-CoA <=> ADP + CoA (R00130, EC 2.7.1.24). Catalysed by dephospho-CoA kinase: coaE (ERH_1014).

UDP-L-FucNAc biosynthesis, UDP-GlcNAc => UDP-L-FucNAc (module M00923, complete in this genome):
1. UDP-N-acetyl-alpha-D-glucosamine <=> UDP-2-acetamido-2,6-dideoxy-beta-L-arabino-hexos-4-ulose. UDP-N-acetyl-alpha-D-glucosamine <=> UDP-2-acetamido-2,6-dideoxy-beta-L-arabino-hexos-4-ulose + H2O (R09697, EC 4.2.1.115). Catalysed by UDP-N-acetylglucosamine 4,6-dehydratase: capD (ERH_0858).
2. UDP-2-acetamido-2,6-dideoxy-beta-L-arabino-hexos-4-ulose <=> UDP-2-acetamido-2,6-dideoxy-beta-L-lyxo-4-hexulose (R12553, EC 1.1.1.367). Catalysed by UDP-2-acetamido-2,6-beta-L-arabino-hexul-4-ose reductase: ERH_0859.
3. UDP-2-acetamido-2,6-dideoxy-beta-L-lyxo-4-hexulose <=> UDP-2-acetamido-2,6-dideoxy-beta-L-talose. UDP-2-acetamido-2,6-dideoxy-beta-L-lyxo-4-hexulose + NADPH + H+ <=> UDP-2-acetamido-2,6-dideoxy-beta-L-talose + NADP+ (R12552, EC 1.1.1.367). Catalysed by UDP-2-acetamido-2,6-beta-L-arabino-hexul-4-ose reductase: ERH_0859.
4. UDP-2-acetamido-2,6-dideoxy-beta-L-talose <=> UDP-N-acetyl-beta-L-fucosamine (R10676, EC 5.1.3.28). Catalysed by UDP-N-acetyl-L-fucosamine synthase: wecB (ERH_0860).

C10-C20 isoprenoid biosynthesis, bacteria (module M00364, complete in this genome):
1. Dimethylallyl diphosphate + Isopentenyl diphosphate <=> Geranyl diphosphate. Dimethylallyl diphosphate + Isopentenyl diphosphate <=> Diphosphate + Geranyl diphosphate (R01658, EC 2.5.1.1). Catalysed by geranylgeranyl diphosphate synthase, type II: ispA (ERH_0886).
2. Geranyl diphosphate + Isopentenyl diphosphate <=> trans,trans-Farnesyl diphosphate. Geranyl diphosphate + Isopentenyl diphosphate <=> Diphosphate + trans,trans-Farnesyl diphosphate (R02003, EC 2.5.1.10). Catalysed by geranylgeranyl diphosphate synthase, type II: ispA.
3. trans,trans-Farnesyl diphosphate + Isopentenyl diphosphate <=> Geranylgeranyl diphosphate. trans,trans-Farnesyl diphosphate + Isopentenyl diphosphate <=> Diphosphate + Geranylgeranyl diphosphate (R02061, EC 2.5.1.29). Catalysed by geranylgeranyl diphosphate synthase, type II: ispA.

Proline biosynthesis, glutamate => proline (module M00015, complete in this genome):
1. L-Glutamate <=> L-Glutamyl 5-phosphate. ATP + L-Glutamate <=> ADP + L-Glutamyl 5-phosphate (R00239, EC 2.7.2.11). Catalysed by glutamate 5-kinase: proB (ERH_0054).
2. L-Glutamyl 5-phosphate <=> L-Glutamate 5-semialdehyde. L-Glutamate 5-semialdehyde + Orthophosphate + NADP+ <=> L-Glutamyl 5-phosphate + NADPH + H+ (R03313, EC 1.2.1.41). Catalysed by glutamate-5-semialdehyde dehydrogenase: proA (ERH_0055).
3. L-Glutamate 5-semialdehyde <=> (S)-1-Pyrroline-5-carboxylate. L-Glutamate 5-semialdehyde <=> (S)-1-Pyrroline-5-carboxylate + H2O (R03314). Non-enzymatic.
4. (S)-1-Pyrroline-5-carboxylate <=> L-Proline. L-Proline + NADP+ <=> (S)-1-Pyrroline-5-carboxylate + NADPH + H+ (R01251, EC 1.5.1.2). Catalysed by pyrroline-5-carboxylate reductase: proC (ERH_0057).

Cysteine biosynthesis, serine => cysteine (module M00021, complete in this genome):
1. L-Serine <=> O-Acetyl-L-serine. L-Serine + Acetyl-CoA <=> O-Acetyl-L-serine + CoA (R00586, EC 2.3.1.30). Catalysed by serine O-acetyltransferase: cysE (ERH_0421).
2. O-Acetyl-L-serine + Hydrogen sulfide <=> L-Cysteine. O-Acetyl-L-serine + Hydrogen sulfide <=> L-Cysteine + Acetate (R00897, EC 2.5.1.47). Catalysed by cysteine synthase: cysK (ERH_0469).

Phosphate acetyltransferase-acetate kinase pathway, acetyl-CoA => acetate (module M00579, complete in this genome):
1. Acetyl-CoA <=> Acetyl phosphate. Acetyl-CoA + Orthophosphate <=> CoA + Acetyl phosphate (R00230, EC 2.3.1.8). Catalysed by phosphate acetyltransferase: pta (ERH_0197).
2. Acetyl phosphate <=> Acetate. ATP + Acetate <=> ADP + Acetyl phosphate (R00315, EC 2.7.2.1). Catalysed by acetate kinase: ackA (ERH_0924).

Pentose phosphate pathway (Pentose phosphate cycle) (module M00004, partly present):
1. beta-D-Glucose 6-phosphate <=> D-Glucono-1,5-lactone 6-phosphate. Reaction R02736 (zwf), as in step 1 of module M00006. Alternatively: Reaction R10907 (zwf), as in step 1 of module M00006.
2. D-Glucono-1,5-lactone 6-phosphate <=> 6-Phospho-D-gluconate. Reaction R02035 (pgl), as in step 2 of module M00006.
3. 6-Phospho-D-gluconate <=> D-Ribulose 5-phosphate. Reaction R01528 (gnd), as in step 3 of module M00006. Alternatively: Reaction R10221 (gnd), as in step 3 of module M00006.
4. D-Ribulose 5-phosphate <=> D-Xylulose 5-phosphate (R01529, EC 5.1.3.1). Catalysed by ribulose-phosphate 3-epimerase: rpe (ERH_1027).
5. From the product of step 3: D-Ribulose 5-phosphate <=> D-Ribose 5-phosphate. D-Ribose 5-phosphate <=> D-Ribulose 5-phosphate (R01056, EC 5.3.1.6). Catalysed by ribose 5-phosphate isomerase B: rpiB (ERH_1609).
6. D-Ribose 5-phosphate + D-Xylulose 5-phosphate <=> Sedoheptulose 7-phosphate + D-Glyceraldehyde 3-phosphate. Sedoheptulose 7-phosphate + D-Glyceraldehyde 3-phosphate <=> D-Ribose 5-phosphate + D-Xylulose 5-phosphate (R01641, EC 2.2.1.1). Catalysed by transketolase: tkt (ERH_1578).
7. Sedoheptulose 7-phosphate + D-Glyceraldehyde 3-phosphate <=> D-Erythrose 4-phosphate + D-Fructose 6-phosphate. Reaction R08575. No gene is listed for this step.
8. D-Erythrose 4-phosphate + D-Xylulose 5-phosphate <=> D-Fructose 6-phosphate + D-Glyceraldehyde 3-phosphate. D-Fructose 6-phosphate + D-Glyceraldehyde 3-phosphate <=> D-Erythrose 4-phosphate + D-Xylulose 5-phosphate (R01067, EC 2.2.1.1). Catalysed by transketolase: tkt.
9. D-Fructose 6-phosphate <=> alpha-D-Glucose 6-phosphate. Reaction R13199 (pgi), as in step 2 of module M00001.
10. alpha-D-Glucose 6-phosphate <=> beta-D-Glucose 6-phosphate (R02739, EC 5.3.1.9). Catalysed by glucose-6-phosphate isomerase: pgi.

C5 isoprenoid biosynthesis, mevalonate pathway (module M00095, partly present):
1. Acetyl-CoA <=> Acetoacetyl-CoA. 2 Acetyl-CoA <=> CoA + Acetoacetyl-CoA (R00238, EC 2.3.1.9). Catalysed by acetyl-CoA C-acetyltransferase: atoB (ERH_1639).
2. Acetoacetyl-CoA + Acetyl-CoA <=> (S)-3-Hydroxy-3-methylglutaryl-CoA. (S)-3-Hydroxy-3-methylglutaryl-CoA + CoA <=> Acetyl-CoA + H2O + Acetoacetyl-CoA (R01978, EC 2.3.3.10). Catalysed by hydroxymethylglutaryl-CoA synthase: mvaS (ERH_1640).
3. (S)-3-Hydroxy-3-methylglutaryl-CoA <=> (R)-Mevalonate. Reaction R02082. No gene is listed for this step.
4. (R)-Mevalonate <=> (R)-5-Phosphomevalonate. ATP + (R)-Mevalonate <=> ADP + (R)-5-Phosphomevalonate (R02245, EC 2.7.1.36). Catalysed by mevalonate kinase: mvaK1 (ERH_1527).
5. (R)-5-Phosphomevalonate <=> (R)-5-Diphosphomevalonate. ATP + (R)-5-Phosphomevalonate <=> ADP + (R)-5-Diphosphomevalonate (R03245, EC 2.7.4.2). Catalysed by phosphomevalonate kinase: mvaK2 (ERH_1525).
6. (R)-5-Diphosphomevalonate <=> Isopentenyl diphosphate. ATP + (R)-5-Diphosphomevalonate <=> ADP + Orthophosphate + Isopentenyl diphosphate + CO2 (R01121, EC 4.1.1.33). Catalysed by diphosphomevalonate decarboxylase: mvaD (ERH_1526).
7. Isopentenyl diphosphate <=> Dimethylallyl diphosphate (R01123, EC 5.3.3.2). Catalysed by isopentenyl-diphosphate Delta-isomerase: idi (ERH_1524).

Guanine ribonucleotide biosynthesis, IMP => GDP,GTP (module M00050, partly present):
1. IMP <=> Xanthosine 5'-phosphate. IMP + NAD+ + H2O <=> Xanthosine 5'-phosphate + NADH + H+ (R01130, EC 1.1.1.205). Catalysed by IMP dehydrogenase: guaB (ERH_1297).
2. Xanthosine 5'-phosphate <=> GMP. ATP + Xanthosine 5'-phosphate + Ammonia <=> AMP + Diphosphate + GMP (R01230, EC 6.3.5.2). Catalysed by GMP synthase (glutamine-hydrolysing): guaA (ERH_1296). Alternatively: ATP + Xanthosine 5'-phosphate + L-Glutamine + H2O <=> AMP + Diphosphate + GMP + L-Glutamate (R01231, EC 6.3.5.2). Catalysed by GMP synthase (glutamine-hydrolysing): guaA.
3. GMP <=> GDP. ATP + GMP <=> ADP + GDP (R00332, EC 2.7.4.8). Catalysed by guanylate kinase: gmk (ERH_1033).
4. GDP <=> GTP. Reaction R00330. No gene is listed for this step.

Deoxyribonucleotide biosynthesis, ADP/GDP/CDP/UDP => dATP/dGTP/dCTP/dUTP (module M00053, partly present):
1. ADP <=> dADP. dADP + Thioredoxin disulfide + H2O <=> Thioredoxin + ADP (R02017, EC 1.17.4.1). Catalysed by ribonucleoside-diphosphate reductase alpha chain: nrdE (ERH_0354); ribonucleoside-diphosphate reductase beta chain: nrdF (ERH_0355).
2. dADP <=> dATP. Reaction R01137. No gene is listed for this step.
3. New starting compound: GDP <=> dGDP. dGDP + Thioredoxin disulfide + H2O <=> GDP + Thioredoxin (R02019, EC 1.17.4.1). Catalysed by ribonucleoside-diphosphate reductase alpha chain: nrdE; ribonucleoside-diphosphate reductase beta chain: nrdF.
4. dGDP <=> dGTP. Reaction R01857. No gene is listed for this step.
5. New starting compound: CDP <=> dCDP. dCDP + Thioredoxin disulfide + H2O <=> Thioredoxin + CDP (R02024, EC 1.17.4.1). Catalysed by ribonucleoside-diphosphate reductase alpha chain: nrdE; ribonucleoside-diphosphate reductase beta chain: nrdF.
6. dCDP <=> dCTP. Reaction R02326. No gene is listed for this step.
7. New starting compound: UDP <=> dUDP. dUDP + Thioredoxin disulfide + H2O <=> Thioredoxin + UDP (R02018, EC 1.17.4.1). Catalysed by ribonucleoside-diphosphate reductase alpha chain: nrdE; ribonucleoside-diphosphate reductase beta chain: nrdF.
8. dUDP <=> dUTP. Reaction R02331. No gene is listed for this step.

NAD biosynthesis, aspartate => quinolinate => NAD (module M00115, partly present):
1. L-Aspartate <=> Iminoaspartate. L-Aspartate + NAD+ <=> Iminoaspartate + NADH + H+ (R07410, EC 1.4.1.21). Catalysed by aspartate dehydrogenase: ERH_0204. Alternatively: L-Aspartate + NADP+ <=> Iminoaspartate + NADPH + H+ (R07407, EC 1.4.1.21). Catalysed by aspartate dehydrogenase: ERH_0204.
2. Iminoaspartate <=> Quinolinate. Reaction R04292. No gene is listed for this step.
3. Quinolinate <=> Nicotinate D-ribonucleotide. Reaction R03348. No gene is listed for this step.
4. Nicotinate D-ribonucleotide <=> Deamino-NAD+. ATP + Nicotinate D-ribonucleotide <=> Diphosphate + Deamino-NAD+ (R03005, EC 2.7.7.18). Catalysed by nicotinate-nucleotide adenylyltransferase: nadD (ERH_0932).
5. Deamino-NAD+ <=> NAD+. ATP + Deamino-NAD+ + L-Glutamine + H2O <=> AMP + Diphosphate + NAD+ + L-Glutamate (R00257, EC 6.3.5.1). Catalysed by NAD+ synthase (glutamine-hydrolysing): nadE (ERH_0093).

C5 isoprenoid biosynthesis, non-mevalonate pathway (module M00096, partly present):
1. D-Glyceraldehyde 3-phosphate + Pyruvate <=> 1-Deoxy-D-xylulose 5-phosphate. Pyruvate + D-Glyceraldehyde 3-phosphate <=> 1-Deoxy-D-xylulose 5-phosphate + CO2 (R05636, EC 2.2.1.7). Catalysed by 1-deoxy-D-xylulose-5-phosphate synthase: dxs (ERH_0885).
2. 1-Deoxy-D-xylulose 5-phosphate <=> 2-C-Methyl-D-erythritol 4-phosphate. Reaction R05688. No gene is listed for this step.
3. 2-C-Methyl-D-erythritol 4-phosphate <=> 4-(Cytidine 5'-diphospho)-2-C-methyl-D-erythritol. 2-C-Methyl-D-erythritol 4-phosphate + CTP <=> 4-(Cytidine 5'-diphospho)-2-C-methyl-D-erythritol + Diphosphate (R05633, EC 2.7.7.60). Catalysed by 2-C-methyl-D-erythritol 4-phosphate cytidylyltransferase: ispD (ERH_1593).
4. 4-(Cytidine 5'-diphospho)-2-C-methyl-D-erythritol <=> 2-Phospho-4-(cytidine 5'-diphospho)-2-C-methyl-D-erythritol. 4-(Cytidine 5'-diphospho)-2-C-methyl-D-erythritol + ATP <=> 2-Phospho-4-(cytidine 5'-diphospho)-2-C-methyl-D-erythritol + ADP (R05634, EC 2.7.1.148). Catalysed by 4-diphosphocytidyl-2-C-methyl-D-erythritol kinase: ispE (ERH_1659).
5. 2-Phospho-4-(cytidine 5'-diphospho)-2-C-methyl-D-erythritol <=> 2-C-Methyl-D-erythritol 2,4-cyclodiphosphate. Reaction R05637. No gene is listed for this step.
6. 2-C-Methyl-D-erythritol 2,4-cyclodiphosphate <=> 1-Hydroxy-2-methyl-2-butenyl 4-diphosphate. Reaction R08689 or R10859. No gene is listed for this step.
7. 1-Hydroxy-2-methyl-2-butenyl 4-diphosphate <=> Isopentenyl diphosphate. Reaction R05884. No gene is listed for this step.
8. Isopentenyl diphosphate <=> Dimethylallyl diphosphate. Reaction R01123 (idi), as in step 7 of module M00095.

Semi-phosphorylative Entner-Doudoroff pathway, gluconate => glycerate-3P (module M00308, partly present):
1. D-Gluconic acid <=> 2-Dehydro-3-deoxy-D-gluconate. Reaction R01538. No gene is listed for this step.
2. 2-Dehydro-3-deoxy-D-gluconate <=> 2-Dehydro-3-deoxy-6-phospho-D-gluconate. ATP + 2-Dehydro-3-deoxy-D-gluconate <=> ADP + 2-Dehydro-3-deoxy-6-phospho-D-gluconate (R01541, EC 2.7.1.45). Catalysed by 2-dehydro-3-deoxygluconokinase: kdgK (ERH_1224).
3. 2-Dehydro-3-deoxy-6-phospho-D-gluconate <=> D-Glyceraldehyde 3-phosphate + Pyruvate (R05605, EC 4.1.2.14). Catalysed by 2-dehydro-3-deoxyphosphogluconate aldolase / (4S)-4-hydroxy-2-oxoglutarate aldolase: ERH_1223.
4. D-Glyceraldehyde 3-phosphate <=> 3-Phospho-D-glyceroyl phosphate. Reaction R01061 (gapA), as in step 6 of module M00001.
5. 3-Phospho-D-glyceroyl phosphate <=> 3-Phospho-D-glycerate. Reaction R01512 (pgk), as in step 7 of module M00001.

Adenine ribonucleotide biosynthesis, IMP => ADP,ATP (module M00049, partly present):
1. IMP <=> N6-(1,2-Dicarboxyethyl)-AMP. GTP + IMP + L-Aspartate <=> GDP + Orthophosphate + N6-(1,2-Dicarboxyethyl)-AMP (R01135, EC 6.3.4.4). Catalysed by adenylosuccinate synthase: purA (ERH_0423).
2. N6-(1,2-Dicarboxyethyl)-AMP <=> AMP. N6-(1,2-Dicarboxyethyl)-AMP <=> Fumarate + AMP (R01083, EC 4.3.2.2). Catalysed by adenylosuccinate lyase: purB (ERH_0935).
3. AMP <=> ADP. ATP + AMP <=> 2 ADP (R00127, EC 2.7.4.3). Catalysed by adenylate kinase: adk (ERH_1152).
4. ADP <=> ATP. Reaction R00331. No gene is listed for this step.

Pyrimidine ribonucleotide biosynthesis, UMP => UDP/UTP,CDP/CTP (module M00052, partly present):
1. UMP <=> UDP. ATP + UMP <=> ADP + UDP (R00158, EC 2.7.4.22). Catalysed by uridylate kinase: pyrH (ERH_0643).
2. UDP <=> UTP. Reaction R00156. No gene is listed for this step.
3. UTP <=> CTP. ATP + UTP + Ammonia <=> ADP + Orthophosphate + CTP (R00571, EC 6.3.4.2). Catalysed by CTP synthase: pyrG (ERH_1633). Alternatively: ATP + UTP + L-Glutamine + H2O <=> ADP + Orthophosphate + CTP + L-Glutamate (R00573, EC 6.3.4.2). Catalysed by CTP synthase: pyrG.
4. CTP <=> CDP. Reaction R00570. No gene is listed for this step.

Galactose degradation, Leloir pathway, galactose => alpha-D-glucose-1P (module M00632, partly present):
1. D-Galactose <=> alpha-D-Galactose (R10619, EC 5.1.3.3). Catalysed by aldose 1-epimerase: galM (ERH_1081).
2. alpha-D-Galactose <=> alpha-D-Galactose 1-phosphate. ATP + alpha-D-Galactose <=> ADP + alpha-D-Galactose 1-phosphate (R01092, EC 2.7.1.6). Catalysed by galactokinase: galK (ERH_1082).
3. alpha-D-Galactose 1-phosphate + UDP-glucose <=> UDP-alpha-D-galactose + D-Glucose 1-phosphate. Reaction R00955. No gene is listed for this step.
4. UDP-alpha-D-galactose <=> UDP-glucose. UDP-glucose <=> UDP-alpha-D-galactose (R00291, EC 5.1.3.2). Catalysed by UDP-glucose 4-epimerase: galE (ERH_1365).

Pyrimidine deoxyribonucleotide biosynthesis, UDP => dTTP (module M00938, partly present):
1. UDP <=> dUDP. Reaction R02018 (nrdE, nrdF), as in step 7 of module M00053.
2. dUDP <=> dUTP. Reaction R02331. No gene is listed for this step.
3. dUTP <=> dUMP. Reaction R02100. No gene is listed for this step.
4. dUMP <=> dTMP. dUMP + 5,10-Methylenetetrahydrofolate <=> Dihydrofolate + dTMP (R02101, EC 2.1.1.45). Catalysed by thymidylate synthase: thyA (ERH_0997).
5. dTMP <=> dTDP. ATP + dTMP <=> ADP + dTDP (R02094, EC 2.7.4.9). Catalysed by dTMP kinase: tmk (ERH_1693).
6. dTDP <=> dTTP. Reaction R02093. No gene is listed for this step.

Further reactions:
3-Oxohexanoyl-CoA <=> Butanoyl-CoA + Acetyl-CoA. Acetyl-CoA + Butanoyl-CoA <=> CoA + 3-Oxohexanoyl-CoA (R01177, EC 2.3.1.9). Catalysed by acetyl-CoA C-acetyltransferase: atoB.
Propenoyl-CoA <=> Propanoyl-CoA. Propanoyl-CoA + NADP+ <=> Propenoyl-CoA + NADPH + H+ (R00919, EC 1.3.1.-). Catalysed by acrylyl-CoA reductase (NADPH): ERH_1650.
Fumarate <=> (S)-Malate. (S)-Malate <=> Fumarate + H2O (R01082, EC 4.2.1.2). Catalysed by fumarate hydratase, class II: fumC (ERH_0730).
Catechol <=> 2-Hydroxymuconate semialdehyde. Catechol + Oxygen <=> 2-Hydroxymuconate semialdehyde (R00816, EC 1.13.11.2). Catalysed by catechol 2,3-dioxygenase: ERH_0031.
Acetaldehyde <=> Acetyl-CoA. Acetaldehyde + CoA + NAD+ <=> Acetyl-CoA + NADH + H+ (R00228, EC 1.2.1.10). Catalysed by acetaldehyde dehydrogenase / alcohol dehydrogenase: ERH_1346.
4-Methylcatechol <=> 2-Hydroxy-5-methyl-cis,cis-muconic semialdehyde. 4-Methylcatechol + Oxygen <=> 2-Hydroxy-5-methyl-cis,cis-muconic semialdehyde (R05295, EC 1.13.11.2). Catalysed by catechol 2,3-dioxygenase: ERH_0031.
Pyruvate <=> Phosphoenolpyruvate. ATP + Pyruvate + Orthophosphate <=> AMP + Phosphoenolpyruvate + Diphosphate (R00206, EC 2.7.9.1). Catalysed by pyruvate, orthophosphate dikinase: ppdK (ERH_1363).
D-Erythrose 4-phosphate + Glycerone phosphate <=> Sedoheptulose 1,7-bisphosphate. Sedoheptulose 1,7-bisphosphate <=> Glycerone phosphate + D-Erythrose 4-phosphate (R01829, EC 4.1.2.13). Catalysed by fructose-bisphosphate aldolase, class II: fba.
Dihydropteroate <=> Dihydrofolate. ATP + Dihydropteroate + L-Glutamate <=> ADP + Orthophosphate + Dihydrofolate (R02237, EC 6.3.2.12, 6.3.2.17). Catalysed by dihydrofolate synthase / folylpolyglutamate synthase: folC (ERH_1520).
Dihydrofolate <=> Tetrahydrofolate. Tetrahydrofolate + NAD+ <=> Dihydrofolate + NADH + H+ (R00936, EC 1.5.1.3). Catalysed by dihydrofolate reductase: folA (ERH_0996).
Dihydrofolate <=> Tetrahydrofolate. Tetrahydrofolate + NADP+ <=> Dihydrofolate + NADPH + H+ (R00939, EC 1.5.1.3). Catalysed by dihydrofolate reductase: folA.
L-Methionine <=> S-Adenosyl-L-methionine. Orthophosphate + Diphosphate + S-Adenosyl-L-methionine <=> ATP + L-Methionine + H2O (R00177, EC 2.5.1.6). Catalysed by S-adenosylmethionine synthetase: metK (ERH_0551).
5'-Methylthioadenosine <=> 5-Methylthio-D-ribose. 5'-Methylthioadenosine + H2O <=> Adenine + 5-Methylthio-D-ribose (R01401, EC 3.2.2.9). Catalysed by adenosylhomocysteine nucleosidase: mtnN (ERH_0929).
1-(5'-Phosphoribosyl)-5-amino-4-(N-succinocarboxamide)-imidazole <=> 1-(5'-Phosphoribosyl)-5-amino-4-imidazolecarboxamide. 1-(5'-Phosphoribosyl)-5-amino-4-(N-succinocarboxamide)-imidazole <=> Fumarate + 1-(5'-Phosphoribosyl)-5-amino-4-imidazolecarboxamide (R04559, EC 4.3.2.2). Catalysed by adenylosuccinate lyase: purB.
L-Glutamate <=> L-Glutamyl-tRNA(Glu). tRNA(Glu) + L-Glutamate + ATP <=> L-Glutamyl-tRNA(Glu) + Diphosphate + AMP (R05578, EC 6.1.1.24). Catalysed by nondiscriminating glutamyl-tRNA synthetase: gltX (ERH_1638).
2-Phosphoglycolate <=> Glycolate. 2-Phosphoglycolate + H2O <=> Glycolate + Orthophosphate (R01334, EC 3.1.3.18). Catalysed by phosphoglycolate phosphatase: gph (ERH_0452).
Glycine <=> Ammonia. Glycine + Tetrahydrofolate + NAD+ <=> 5,10-Methylenetetrahydrofolate + Ammonia + CO2 + NADH + H+ (R01221, EC 1.4.1.27). Catalysed by dihydrolipoyl dehydrogenase: pdhD.1 (ERH_0441), pdhD.2 (ERH_1407).
Uridine <=> alpha-D-Ribose 1-phosphate. Uridine + Orthophosphate <=> Uracil + alpha-D-Ribose 1-phosphate (R01876, EC 2.4.2.2). Catalysed by pyrimidine-nucleoside phosphorylase: pdp (ERH_0995).
Guanosine <=> alpha-D-Ribose 1-phosphate. Guanosine + Orthophosphate <=> Guanine + alpha-D-Ribose 1-phosphate (R02147, EC 2.4.2.1). Catalysed by purine-nucleoside phosphorylase: deoD (ERH_1339).
Riboflavin <=> FMN. ATP + Riboflavin <=> ADP + FMN (R00549, EC 2.7.1.26). Catalysed by riboflavin kinase / FMN adenylyltransferase: ribF (ERH_0893).
